One subsystem of AGORA 1.03 Ruminococcus gnavus ATCC 29149, a genome-scale metabolic model of Ruminococcus gnavus ATCC 29149: 14 reactions and 22 genes.

1. acetylornithine transaminase, EC 2.6.1.11
   N(2)-acetyl-L-ornithine + 2-Oxoglutarate <=> 2-acetamido-5-oxopentanoate + L-glutamate(1-)  (cytosol)
   Genes: 411470.6.peg.2072

2. glutamate 5-kinase, EC 2.7.2.11
   ATP + L-glutamate(1-) => ADP + L-Glutamate 5-phosphate  (cytosol)
   Genes: 411470.6.peg.2079

3. Glutamate-5-semialdehyde dehydrogenase, reversible
   L-Glutamate 5-phosphate + H+ + NADPH <=> L-Glutamate 5-semialdehyde + NADP+ + phosphate  (cytosol)
   Genes: 411470.6.peg.2078

4. ornithine transacetylase, EC 2.3.1.35
   N(2)-acetyl-L-ornithine + L-glutamate(1-) <=> N-acetyl-L-glutamate(2-) + Ornithine  (cytosol)
   Genes: 411470.6.peg.1881 or (411470.6.peg.2074 and 411470.6.peg.2075)

5. acetylglutamate kinase, EC 2.7.2.8
   N-acetyl-L-glutamate(2-) + ATP => N-acetyl-L-gamma-glutamyl phosphate(3-) + ADP  (cytosol)
   Genes: 411470.6.peg.2073

6. arginine decarboxylase, EC 4.1.1.19
   L-argininium(1+) + H+ => agmatinium(2+) + CO2  (cytosol)
   Genes: 411470.6.peg.3322 or 411470.6.peg.3348

7. agmatinase, EC 3.5.3.11
   agmatinium(2+) + H2O => Putrescine + Urea  (cytosol)
   Genes: 411470.6.peg.3346

8. Carbamate kinase
   ATP + CO2 + Ammonium => ADP + Carbamoyl phosphate + 2 H+  (cytosol)
   Genes: 411470.6.peg.1878 or 411470.6.peg.690

9. N-acetylornithine carbamoyltransferase
   N(2)-acetyl-L-ornithine + Carbamoyl phosphate => N-Acetyl-L-citrulline + phosphate  (cytosol)
   Genes: 411470.6.peg.1880 or 411470.6.peg.2441

10. L-Erythro-4-Hydroxyglutamate:2-Oxoglutarate Aminotransferase, EC 2.6.1.23
   2-Oxoglutarate + erythro-4-hydroxy-L-glutamate(1-) => 4-hydroxy-2-oxoglutarate(2-) + L-glutamate(1-)  (cytosol)
   Genes: (411470.6.peg.2408 and 411470.6.peg.307) or 411470.6.peg.527

11. 2-dehydro-3-deoxy-phosphogluconate aldolase, EC 4.1.3.16, 4.1.3.42
   4-hydroxy-2-oxoglutarate(2-) <=> glyoxylate + pyruvate  (cytosol)
   Genes: 411470.6.peg.909

12. methylthioadenosine nucleosidase, EC 3.2.2.16, 3.2.2.9
   5-Methylthioadenosine + H2O => 5-Methylthio-D-ribose + Adenine  (cytosol)
   Genes: (411470.6.peg.1617 and 411470.6.peg.1623) or (411470.6.peg.1617 and 411470.6.peg.1623 and 411470.6.peg.2831)

13. L-ProlineNADP+ 5-oxidoreductase
   NADP+ + L-proline <=> 1-Pyrroline-5-carboxylate + 2 H+ + NADPH  (cytosol)
   Genes: 411470.6.peg.2387

14. L-ProlineNAD+ 5-Oxidoreductase, EC 1.5.1.2, 1.5.99.8
   NAD+ + L-proline => 1-Pyrroline-5-carboxylate + 2 H+ + NADH  (cytosol)
   Genes: 411470.6.peg.2387

Genes: 411470.6.peg.2073, 411470.6.peg.1880, 411470.6.peg.2441, 411470.6.peg.2072, 411470.6.peg.3346, 411470.6.peg.3322, 411470.6.peg.3348, 411470.6.peg.1878, 411470.6.peg.690, 411470.6.peg.909, 411470.6.peg.2408, 411470.6.peg.307, 411470.6.peg.527, 411470.6.peg.2078, 411470.6.peg.2079, 411470.6.peg.1617, 411470.6.peg.1623, 411470.6.peg.2831, 411470.6.peg.1881, 411470.6.peg.2074, 411470.6.peg.2075, 411470.6.peg.2387

Subsystem: Arginine and proline metabolism